Cardiolipin Biosynthesis CL(i-12:0/15:0/15:0/i-19:0) (SMP0311454)

Organism: Mus musculus
Category: Metabolite Pathway / Metabolic

Summary
Cardiolipin (CL) is an important component of the inner mitochondrial membrane where it constitutes about 20% of the total lipid composition. It is essential for the optimal function of numerous enzymes that are involved in mitochondrial energy metabolism (Wikipedia). Cardiolipin biosynthesis occurs mainly in the mitochondria, but there also exists an alternative synthesis route for CDP-diacylglycerol that takes place in the endoplasmic reticulum. This second route may supplement this pathway. All membrane-localized enzymes are coloured dark green in the image. First, dihydroxyacetone phosphate (or glycerone phosphate) from glycolysis is used by the cytosolic enzyme glycerol-3-phosphate dehydrogenase [NAD(+)] to synthesize sn-glycerol 3-phosphate. Second, the mitochondrial outer membrane enzyme glycerol-3-phosphate acyltransferase esterifies an acyl-group to the sn-1 position of sn-glycerol 3-phosphate to form 1-acyl-sn-glycerol 3-phosphate (lysophosphatidic acid or LPA). Third, the enzyme 1-acyl-sn-glycerol-3-phosphate acyltransferase converts LPA into phosphatidic acid (PA or 1,2-diacyl-sn-glycerol 3-phosphate) by esterifying an acyl-group to the sn-2 position of the glycerol backbone. PA is then transferred to the inner mitochondrial membrane to continue cardiolipin synthesis. Fourth, magnesium-dependent phosphatidate cytidylyltransferase catalyzes the conversion of PA into CDP-diacylglycerol. Fifth, CDP-diacylglycerol--glycerol-3-phosphate 3-phosphatidyltransferase synthesizes phosphatidylglycerophosphate (PGP). Sixth, phosphatidylglycerophosphatase and protein-tyrosine phosphatase dephosphorylates PGP to form phosphatidylglycerol (PG). Last, cardiolipin synthase catalyzes the synthesis of cardiolipin by transferring a phosphatidyl group from a second CDP-diacylglycerol to PG. It requires a divalent metal cation cofactor.

Proteins
Glycerol-3-phosphate dehydrogenase [NAD(+)], cytoplasmic (Gpd1, P13707); Glycerol-3-phosphate dehydrogenase [NAD(+)], cytoplasmic (Gpd1, Q5DTS5); 1-Acyl-sn-glycerol-3-phosphate acyltransferase epsilon (Agpat5, Q9D1E8); 1-acyl-sn-glycerol-3-phosphate acyltransferase epsilon (Agpat5, Q8CGN6); Phosphatidate cytidylyltransferase 2 (Cds2, Q99L43); Phosphatidate cytidylyltransferase 2 (Cds2, Q6NSU1); CDP-diacylglycerol--glycerol-3-phosphate 3-phosphatidyltransferase, mitochondrial (Pgs1, Q8BHF7); CDP-diacylglycerol--glycerol-3-phosphate 3-phosphatidyltransferase, mitochondrial (Pgs1, Q8R4R7); Phosphatidylglycerophosphatase and protein-tyrosine phosphatase 1 (Ptpmt1, Q66GT5); Phosphatidylglycerophosphatase and protein-tyrosine phosphatase 1 (Ptpmt1, Q9D622); Glycerol-3-phosphate acyltransferase; Cardiolipin synthase

Genes in the diagram
Gpam, Crls1

Metabolites
Coenzyme A; Cytidine monophosphate; Cytidine triphosphate; Dihydroxyacetone phosphate; Glycerol 3-phosphate; Hydrogen Ion; Isododecanoyl-CoA; LysoPA(i-12:0/0:0); NAD; NADH; Pentadecanoyl-CoA; PG(16:0/16:0); Phosphate; Pyrophosphate; Water

Reactions among these elements
1. Dihydroxyacetone phosphate + NADH => Glycerol 3-phosphate + NAD; enzyme: Glycerol-3-phosphate dehydrogenase [NAD(+)], cytoplasmic (Gpd1)
2. Isododecanoyl-CoA + Glycerol 3-phosphate => Coenzyme A + LysoPA(i-12:0/0:0); enzyme: Glycerol-3-phosphate acyltransferase

References
PMID 3027100, PMID 3755721, PMID 3015943, PMID 1721057, PMID 16682971, PMID 16141072